One subsystem of Brevinema_sp_NWS_MAG_00002_testmultiplegenomes (TheMEMOLab/SalmonMicrobialGenomeAtlas_SMGA), a genome-scale metabolic model of an organism or community that the file does not name: 3 reactions and 3 genes.

1. Acetyl Coenzyme A Carboxylase, EC 6.4.1.2
   Acetyl-CoA + ATP + Bicarbonate → ADP + H+ + Malonyl-CoA + phosphate  (cytosol)
   Genes: Brevinema_sp._NWS_MAG_00002__testmultiplegenomes.RAST.CDS.792

2. Malonyl Coenzyme A-Acp Transacylase, EC 2.3.1.-, 2.3.1.0, 2.3.1.39
   acyl carrier protein + Malonyl-CoA ⇌ CoA + Malonyl-[acyl-carrier protein]  (cytosol)
   Genes: Brevinema_sp._NWS_MAG_00002__testmultiplegenomes.RAST.CDS.130 or Brevinema_sp._NWS_MAG_00002__testmultiplegenomes.RAST.CDS.907

3. Acetyl Coenzyme A Acp Transacylase, EC 2.3.1.-, 2.3.1.179, 2.3.1.180
   acyl carrier protein + Acetyl-CoA ⇌ Acetyl-ACP + CoA  (cytosol)
   Genes: Brevinema_sp._NWS_MAG_00002__testmultiplegenomes.RAST.CDS.130

Genes: Brevinema_sp._NWS_MAG_00002__testmultiplegenomes.RAST.CDS.792, Brevinema_sp._NWS_MAG_00002__testmultiplegenomes.RAST.CDS.130, Brevinema_sp._NWS_MAG_00002__testmultiplegenomes.RAST.CDS.907

Subsystem: Fatty acid oxidation